One subsystem of Lactobacillus backii strain TMW 1.1988 (Tjmoutinho/Lactobacillus), a genome-scale metabolic model of Loigolactobacillus backii: 7 reactions and 8 genes.
The model file names no subsystems; reactions are grouped by the subsystem or pathway that their identifiers have in BiGG, VMH, KEGG or MetaCyc, so a group may be only a fragment of its pathway.

1. dTTP:alpha-D-glucose-1-phosphate thymidylyltransferase, EC 2.7.7.24
   Glucose-1-phosphate + TTP <-> PPi + dTDPglucose  (cytosol)
   Genes: 375175_._19_._peg_._266

2. dTDPglucose 4,6-hydro-lyase, EC 4.2.1.46
   dTDPglucose -> H2O + dTDP-4-oxo-6-deoxy-D-glucose  (cytosol)
   Genes: 375175_._19_._peg_._268

3. dTDP-4-dehydro-6-deoxy-D-glucose 3,5-epimerase, EC 5.1.3.13
   dTDP-4-oxo-6-deoxy-D-glucose <-> dTDP-4-oxo-L-rhamnose  (cytosol)
   Genes: 375175_._19_._peg_._267

4. dTDP-6-deoxy-L-mannose:NADP+ 4-oxidoreductase, EC 1.1.1.133
   NADP + dTDP-rhamnose <-> NADPH + H+ + dTDP-4-oxo-L-rhamnose  (cytosol)
   Genes: 375175_._19_._peg_._269 or 375175_._19_._peg_._269

5. 1D-myo-Inositol 3-phosphate phosphohydrolase, EC 3.1.3.25
   H2O + Inositol 3-phosphate -> Phosphate + L-Inositol  (cytosol)
   Genes: 375175_._19_._peg_._1073

6. ATP:streptomycin 6-phosphotransferase, EC 2.7.1.72
   ATP + Streptomycin <-> ADP + Streptomycin 6-phosphate  (cytosol)
   Genes: 375175_._19_._peg_._1272 or 375175_._19_._peg_._1585

7. ATP:D-glucose 6-phosphotransferase, EC 2.7.1.1, 2.7.1.2
   ATP + D-Glucose <-> ADP + H+ + D-glucose-6-phosphate  (cytosol)
   Genes: 375175_._19_._peg_._634

Genes: 375175_._19_._peg_._267, 375175_._19_._peg_._268, 375175_._19_._peg_._266, 375175_._19_._peg_._1073, 375175_._19_._peg_._1272, 375175_._19_._peg_._1585, 375175_._19_._peg_._634, 375175_._19_._peg_._269

Subsystem: Streptomycin biosynthesis